pcYeast (hongzhonglu/Unified_Yeast_GEMs_Database): Reactions with no subsystem (part 126 of 154)
Organism: Saccharomyces cerevisiae S288C
16594 reactions and 677 genes.

14426. biosynthesis of YNL306W Peptide (YNL306W_translation)
   903 H2O + 467 ATP + 436 GTP + 3 Ala-tRNA(GCA) + 2 Ala-tRNA(GCC) + 4 Ala-tRNA(GCU) + 9 Arg-tRNA(AGA) + 5 Asn-tRNA(AAC) + 8 Asn-tRNA(AAU) + 4 Asp-tRNA(GAC) + 5 Asp-tRNA(GAU) + 2 Gln-tRNA(CAA) + 3 Gln-tRNA(CAG) + 6 Glu-tRNA(GAA) + 5 Glu-tRNA(GAG) + 4 Gly-tRNA(GGC) + 4 Gly-tRNA(GGG) + 6 Gly-tRNA(GGU) + 3 His-tRNA(CAU) + 5 Ile-tRNA(AUC) + 5 Ile-tRNA(AUU) + 3 Leu-tRNA(CUA) + 3 Leu-tRNA(CUG) + 2 Leu-tRNA(CUU) + 3 Leu-tRNA(UUA) + 5 Leu-tRNA(UUG) + 7 Lys-tRNA(AAA) + 18 Lys-tRNA(AAG) + Met1-tRNA(AUG1) + 5 Met2-tRNA(AUG) + 12 Phe-tRNA(UUU) + Pro-tRNA(CCA) + 2 Pro-tRNA(CCC) + 4 Pro-tRNA(CCU) + 2 Ser-tRNA(AGC) + 6 Ser-tRNA(UCA) + 2 Ser-tRNA(UCC) + 3 Ser-tRNA(UCG) + 3 Ser-tRNA(UCU) + 4 Thr-tRNA(ACA) + 3 Thr-tRNA(ACC) + Thr-tRNA(ACU) + 3 Trp-tRNA(UGG) + 3 Tyr-tRNA(UAC) + 4 Tyr-tRNA(UAU) + 2 Val-tRNA(GUA) + Val-tRNA(GUC) + 7 Val-tRNA(GUG) + 8 Val-tRNA(GUU) + 2 Arg-tRNA(AGG) + Cys-tRNA(UGC) + Cys-tRNA(UGU) + 2 Gly-tRNA(GGA) + 4 Ser-tRNA(AGU) + 5 Thr-tRNA(ACG) + Arg-tRNA(CGA) => 903 H+ + 903 phosphate + 467 ADP + 436 GDP + 7 tRNA(AAA) + 5 tRNA(AAC) + 18 tRNA(AAG) + 8 tRNA(AAU) + 4 tRNA(ACA) + 3 tRNA(ACC) + tRNA(ACU) + 9 tRNA(AGA) + 2 tRNA(AGC) + 5 tRNA(AUC) + 5 tRNA(AUG) + tRNA(AUG1) + 5 tRNA(AUU) + 2 tRNA(CAA) + 3 tRNA(CAG) + 3 tRNA(CAU) + tRNA(CCA) + 2 tRNA(CCC) + 4 tRNA(CCU) + 3 tRNA(CUA) + 3 tRNA(CUG) + 2 tRNA(CUU) + 6 tRNA(GAA) + 4 tRNA(GAC) + 5 tRNA(GAG) + 5 tRNA(GAU) + 3 tRNA(GCA) + 2 tRNA(GCC) + 4 tRNA(GCU) + 4 tRNA(GGC) + 4 tRNA(GGG) + 6 tRNA(GGU) + 2 tRNA(GUA) + tRNA(GUC) + 7 tRNA(GUG) + 8 tRNA(GUU) + 3 tRNA(UAC) + 4 tRNA(UAU) + 6 tRNA(UCA) + 2 tRNA(UCC) + 3 tRNA(UCG) + 3 tRNA(UCU) + 3 tRNA(UGG) + 3 tRNA(UUA) + 5 tRNA(UUG) + 12 tRNA(UUU) + 5 tRNA(ACG) + 2 tRNA(AGG) + 4 tRNA(AGU) + 2 tRNA(GGA) + tRNA(UGC) + tRNA(UGU) + tRNA(CGA) + YNL306W_peptide  (cytoplasm)
   Genes: Ribosome

14427. biosynthesis of YNR036C Peptide (YNR036C_translation)
   626 H2O + 318 ATP + 308 GTP + Ala-tRNA(GCA) + Ala-tRNA(GCC) + 4 Ala-tRNA(GCG) + 3 Ala-tRNA(GCU) + 7 Arg-tRNA(AGA) + 3 Arg-tRNA(CGU) + 4 Asn-tRNA(AAC) + 2 Asn-tRNA(AAU) + 2 Asp-tRNA(GAC) + 2 Asp-tRNA(GAU) + 3 Gln-tRNA(CAA) + 7 Gln-tRNA(CAG) + 2 Glu-tRNA(GAG) + 2 Gly-tRNA(GGC) + 3 Gly-tRNA(GGG) + 7 Gly-tRNA(GGU) + His-tRNA(CAC) + 2 His-tRNA(CAU) + 2 Ile-tRNA(AUA) + Ile-tRNA(AUC) + 3 Ile-tRNA(AUU) + 2 Leu-tRNA(CUG) + 2 Leu-tRNA(UUA) + 6 Leu-tRNA(UUG) + 3 Lys-tRNA(AAA) + 10 Lys-tRNA(AAG) + Met1-tRNA(AUG1) + 3 Met2-tRNA(AUG) + 2 Phe-tRNA(UUU) + 3 Pro-tRNA(CCA) + 3 Pro-tRNA(CCC) + 2 Pro-tRNA(CCU) + 4 Ser-tRNA(UCC) + 5 Ser-tRNA(UCG) + 3 Ser-tRNA(UCU) + 4 Thr-tRNA(ACA) + 2 Thr-tRNA(ACU) + Trp-tRNA(UGG) + Tyr-tRNA(UAC) + 3 Tyr-tRNA(UAU) + 5 Val-tRNA(GUA) + 3 Val-tRNA(GUC) + 3 Val-tRNA(GUG) + 2 Val-tRNA(GUU) + 4 Arg-tRNA(AGG) + Arg-tRNA(CGC) + Arg-tRNA(CGG) + Cys-tRNA(UGC) + 3 Cys-tRNA(UGU) + Gly-tRNA(GGA) + 2 Pro-tRNA(CCG) + 3 Ser-tRNA(AGU) + 2 Thr-tRNA(ACG) => 626 H+ + 626 phosphate + 318 ADP + 308 GDP + 3 tRNA(AAA) + 4 tRNA(AAC) + 10 tRNA(AAG) + 2 tRNA(AAU) + 4 tRNA(ACA) + 2 tRNA(ACU) + 7 tRNA(AGA) + 2 tRNA(AUA) + tRNA(AUC) + 3 tRNA(AUG) + tRNA(AUG1) + 3 tRNA(AUU) + 3 tRNA(CAA) + tRNA(CAC) + 7 tRNA(CAG) + 2 tRNA(CAU) + 3 tRNA(CCA) + 3 tRNA(CCC) + 2 tRNA(CCU) + 3 tRNA(CGU) + 2 tRNA(CUG) + 2 tRNA(GAC) + 2 tRNA(GAG) + 2 tRNA(GAU) + tRNA(GCA) + tRNA(GCC) + 4 tRNA(GCG) + 3 tRNA(GCU) + 2 tRNA(GGC) + 3 tRNA(GGG) + 7 tRNA(GGU) + 5 tRNA(GUA) + 3 tRNA(GUC) + 3 tRNA(GUG) + 2 tRNA(GUU) + tRNA(UAC) + 3 tRNA(UAU) + 4 tRNA(UCC) + 5 tRNA(UCG) + 3 tRNA(UCU) + tRNA(UGG) + 2 tRNA(UUA) + 6 tRNA(UUG) + 2 tRNA(UUU) + 2 tRNA(ACG) + 4 tRNA(AGG) + 3 tRNA(AGU) + 2 tRNA(CCG) + tRNA(CGC) + tRNA(CGG) + tRNA(GGA) + tRNA(UGC) + 3 tRNA(UGU) + YNR036C_peptide  (cytoplasm)
   Genes: Ribosome

14428. biosynthesis of YNR037C Peptide (YNR037C_translation)
   412 H2O + 228 ATP + 184 GTP + 3 Ala-tRNA(GCA) + 3 Ala-tRNA(GCC) + Ala-tRNA(GCU) + 2 Arg-tRNA(AGA) + Arg-tRNA(CGU) + 3 Asn-tRNA(AAC) + Asn-tRNA(AAU) + Asp-tRNA(GAU) + 3 Gln-tRNA(CAA) + Gln-tRNA(CAG) + 2 Glu-tRNA(GAA) + 3 Glu-tRNA(GAG) + 4 Gly-tRNA(GGC) + Gly-tRNA(GGU) + 2 His-tRNA(CAC) + 4 Ile-tRNA(AUA) + 2 Ile-tRNA(AUC) + Ile-tRNA(AUU) + 2 Leu-tRNA(CUG) + 2 Leu-tRNA(CUU) + 2 Leu-tRNA(UUA) + 3 Lys-tRNA(AAA) + 5 Lys-tRNA(AAG) + Met1-tRNA(AUG1) + 2 Met2-tRNA(AUG) + 3 Phe-tRNA(UUC) + Phe-tRNA(UUU) + 2 Pro-tRNA(CCA) + 2 Pro-tRNA(CCC) + 3 Pro-tRNA(CCU) + Ser-tRNA(AGC) + Ser-tRNA(UCA) + Ser-tRNA(UCC) + Ser-tRNA(UCG) + Thr-tRNA(ACA) + 3 Thr-tRNA(ACC) + 3 Thr-tRNA(ACU) + Trp-tRNA(UGG) + Tyr-tRNA(UAC) + Tyr-tRNA(UAU) + 2 Val-tRNA(GUA) + 3 Val-tRNA(GUG) + 3 Arg-tRNA(AGG) + Arg-tRNA(CGG) + Gly-tRNA(GGA) + Pro-tRNA(CCG) => 412 H+ + 412 phosphate + 228 ADP + 184 GDP + 3 tRNA(AAA) + 3 tRNA(AAC) + 5 tRNA(AAG) + tRNA(AAU) + tRNA(ACA) + 3 tRNA(ACC) + 3 tRNA(ACU) + 2 tRNA(AGA) + tRNA(AGC) + 4 tRNA(AUA) + 2 tRNA(AUC) + 2 tRNA(AUG) + tRNA(AUG1) + tRNA(AUU) + 3 tRNA(CAA) + 2 tRNA(CAC) + tRNA(CAG) + 2 tRNA(CCA) + 2 tRNA(CCC) + 3 tRNA(CCU) + tRNA(CGU) + 2 tRNA(CUG) + 2 tRNA(CUU) + 2 tRNA(GAA) + 3 tRNA(GAG) + tRNA(GAU) + 3 tRNA(GCA) + 3 tRNA(GCC) + tRNA(GCU) + 4 tRNA(GGC) + tRNA(GGU) + 2 tRNA(GUA) + 3 tRNA(GUG) + tRNA(UAC) + tRNA(UAU) + tRNA(UCA) + tRNA(UCC) + tRNA(UCG) + tRNA(UGG) + 2 tRNA(UUA) + 3 tRNA(UUC) + tRNA(UUU) + 3 tRNA(AGG) + tRNA(CCG) + tRNA(CGG) + tRNA(GGA) + YNR037C_peptide  (cytoplasm)
   Genes: Ribosome

14429. biosynthesis of YOR158W Peptide (YOR158W_translation)
   1300 H2O + 662 ATP + 638 GTP + 4 Ala-tRNA(GCA) + 3 Ala-tRNA(GCC) + 3 Ala-tRNA(GCG) + 5 Ala-tRNA(GCU) + 6 Arg-tRNA(AGA) + 16 Asn-tRNA(AAC) + 15 Asn-tRNA(AAU) + 3 Asp-tRNA(GAC) + 10 Asp-tRNA(GAU) + 6 Gln-tRNA(CAA) + 5 Gln-tRNA(CAG) + 17 Glu-tRNA(GAA) + 5 Glu-tRNA(GAG) + Gly-tRNA(GGC) + 3 Gly-tRNA(GGG) + 8 Gly-tRNA(GGU) + 3 His-tRNA(CAC) + 3 His-tRNA(CAU) + 2 Ile-tRNA(AUA) + 2 Ile-tRNA(AUC) + 12 Ile-tRNA(AUU) + 8 Leu-tRNA(CUA) + 2 Leu-tRNA(CUC) + 4 Leu-tRNA(CUG) + 3 Leu-tRNA(CUU) + 12 Leu-tRNA(UUA) + 10 Leu-tRNA(UUG) + 22 Lys-tRNA(AAA) + 20 Lys-tRNA(AAG) + Met1-tRNA(AUG1) + 4 Met2-tRNA(AUG) + 5 Phe-tRNA(UUC) + 8 Phe-tRNA(UUU) + 2 Pro-tRNA(CCA) + 7 Pro-tRNA(CCC) + Pro-tRNA(CCU) + 2 Ser-tRNA(AGC) + 9 Ser-tRNA(UCA) + 5 Ser-tRNA(UCC) + Ser-tRNA(UCG) + 6 Ser-tRNA(UCU) + 6 Thr-tRNA(ACA) + 6 Thr-tRNA(ACC) + 6 Thr-tRNA(ACU) + 2 Tyr-tRNA(UAC) + 5 Tyr-tRNA(UAU) + 4 Val-tRNA(GUA) + Val-tRNA(GUC) + 3 Val-tRNA(GUG) + 5 Val-tRNA(GUU) + 5 Arg-tRNA(AGG) + Arg-tRNA(CGC) + 4 Gly-tRNA(GGA) + 3 Ser-tRNA(AGU) + 2 Thr-tRNA(ACG) + Arg-tRNA(CGA) => 1300 H+ + 1300 phosphate + 662 ADP + 638 GDP + 22 tRNA(AAA) + 16 tRNA(AAC) + 20 tRNA(AAG) + 15 tRNA(AAU) + 6 tRNA(ACA) + 6 tRNA(ACC) + 6 tRNA(ACU) + 6 tRNA(AGA) + 2 tRNA(AGC) + 2 tRNA(AUA) + 2 tRNA(AUC) + 4 tRNA(AUG) + tRNA(AUG1) + 12 tRNA(AUU) + 6 tRNA(CAA) + 3 tRNA(CAC) + 5 tRNA(CAG) + 3 tRNA(CAU) + 2 tRNA(CCA) + 7 tRNA(CCC) + tRNA(CCU) + 8 tRNA(CUA) + 2 tRNA(CUC) + 4 tRNA(CUG) + 3 tRNA(CUU) + 17 tRNA(GAA) + 3 tRNA(GAC) + 5 tRNA(GAG) + 10 tRNA(GAU) + 4 tRNA(GCA) + 3 tRNA(GCC) + 3 tRNA(GCG) + 5 tRNA(GCU) + tRNA(GGC) + 3 tRNA(GGG) + 8 tRNA(GGU) + 4 tRNA(GUA) + tRNA(GUC) + 3 tRNA(GUG) + 5 tRNA(GUU) + 2 tRNA(UAC) + 5 tRNA(UAU) + 9 tRNA(UCA) + 5 tRNA(UCC) + tRNA(UCG) + 6 tRNA(UCU) + 12 tRNA(UUA) + 5 tRNA(UUC) + 10 tRNA(UUG) + 8 tRNA(UUU) + 2 tRNA(ACG) + 5 tRNA(AGG) + 3 tRNA(AGU) + tRNA(CGC) + 4 tRNA(GGA) + tRNA(CGA) + YOR158W_peptide  (cytoplasm)
   Genes: Ribosome

14430. biosynthesis of YPL013C Peptide (YPL013C_translation)
   560 H2O + 316 ATP + 244 GTP + 2 Ala-tRNA(GCA) + Ala-tRNA(GCC) + Ala-tRNA(GCG) + 4 Ala-tRNA(GCU) + 5 Arg-tRNA(AGA) + Arg-tRNA(CGU) + Asn-tRNA(AAC) + 6 Asn-tRNA(AAU) + Asp-tRNA(GAC) + 4 Asp-tRNA(GAU) + Gln-tRNA(CAA) + 4 Glu-tRNA(GAA) + 2 Glu-tRNA(GAG) + Gly-tRNA(GGC) + 3 Gly-tRNA(GGU) + 2 Ile-tRNA(AUA) + 2 Ile-tRNA(AUC) + 2 Ile-tRNA(AUU) + 3 Leu-tRNA(CUA) + Leu-tRNA(CUU) + 3 Leu-tRNA(UUA) + 2 Leu-tRNA(UUG) + 6 Lys-tRNA(AAA) + 6 Lys-tRNA(AAG) + Met1-tRNA(AUG1) + Met2-tRNA(AUG) + 3 Phe-tRNA(UUU) + Pro-tRNA(CCA) + Pro-tRNA(CCC) + 2 Pro-tRNA(CCU) + 3 Ser-tRNA(AGC) + Ser-tRNA(UCC) + 3 Thr-tRNA(ACA) + 3 Thr-tRNA(ACC) + 2 Thr-tRNA(ACU) + 2 Trp-tRNA(UGG) + Tyr-tRNA(UAC) + 2 Tyr-tRNA(UAU) + 6 Val-tRNA(GUA) + Val-tRNA(GUC) + 6 Val-tRNA(GUG) + 3 Val-tRNA(GUU) + 4 Arg-tRNA(AGG) + Cys-tRNA(UGU) + 3 Gly-tRNA(GGA) + 3 Pro-tRNA(CCG) + 2 Ser-tRNA(AGU) + 2 Arg-tRNA(CGA) => 560 H+ + 560 phosphate + 316 ADP + 244 GDP + 6 tRNA(AAA) + tRNA(AAC) + 6 tRNA(AAG) + 6 tRNA(AAU) + 3 tRNA(ACA) + 3 tRNA(ACC) + 2 tRNA(ACU) + 5 tRNA(AGA) + 3 tRNA(AGC) + 2 tRNA(AUA) + 2 tRNA(AUC) + tRNA(AUG) + tRNA(AUG1) + 2 tRNA(AUU) + tRNA(CAA) + tRNA(CCA) + tRNA(CCC) + 2 tRNA(CCU) + tRNA(CGU) + 3 tRNA(CUA) + tRNA(CUU) + 4 tRNA(GAA) + tRNA(GAC) + 2 tRNA(GAG) + 4 tRNA(GAU) + 2 tRNA(GCA) + tRNA(GCC) + tRNA(GCG) + 4 tRNA(GCU) + tRNA(GGC) + 3 tRNA(GGU) + 6 tRNA(GUA) + tRNA(GUC) + 6 tRNA(GUG) + 3 tRNA(GUU) + tRNA(UAC) + 2 tRNA(UAU) + tRNA(UCC) + 2 tRNA(UGG) + 3 tRNA(UUA) + 2 tRNA(UUG) + 3 tRNA(UUU) + 4 tRNA(AGG) + 2 tRNA(AGU) + 3 tRNA(CCG) + 3 tRNA(GGA) + tRNA(UGU) + 2 tRNA(CGA) + YPL013C_peptide  (cytoplasm)
   Genes: Ribosome

14431. biosynthesis of YPL118W Peptide (YPL118W_translation)
   1497 H2O + 807 ATP + 690 GTP + 5 Ala-tRNA(GCA) + 2 Ala-tRNA(GCC) + 8 Ala-tRNA(GCU) + 13 Arg-tRNA(AGA) + 3 Arg-tRNA(CGU) + 11 Asn-tRNA(AAC) + 16 Asn-tRNA(AAU) + 3 Asp-tRNA(GAC) + 9 Asp-tRNA(GAU) + 11 Gln-tRNA(CAA) + 14 Glu-tRNA(GAA) + 9 Glu-tRNA(GAG) + 3 Gly-tRNA(GGC) + 2 Gly-tRNA(GGG) + 7 Gly-tRNA(GGU) + His-tRNA(CAC) + 5 His-tRNA(CAU) + 5 Ile-tRNA(AUA) + 7 Ile-tRNA(AUC) + 11 Ile-tRNA(AUU) + 5 Leu-tRNA(CUA) + Leu-tRNA(CUC) + 3 Leu-tRNA(CUG) + 2 Leu-tRNA(CUU) + 3 Leu-tRNA(UUA) + 18 Leu-tRNA(UUG) + 20 Lys-tRNA(AAA) + 14 Lys-tRNA(AAG) + Met1-tRNA(AUG1) + 7 Met2-tRNA(AUG) + 8 Phe-tRNA(UUC) + 11 Phe-tRNA(UUU) + 12 Pro-tRNA(CCA) + Pro-tRNA(CCC) + 5 Pro-tRNA(CCU) + Ser-tRNA(AGC) + 4 Ser-tRNA(UCA) + 4 Ser-tRNA(UCC) + 6 Ser-tRNA(UCG) + 8 Ser-tRNA(UCU) + 9 Thr-tRNA(ACA) + 3 Thr-tRNA(ACC) + 4 Thr-tRNA(ACU) + 4 Trp-tRNA(UGG) + 5 Tyr-tRNA(UAC) + 3 Tyr-tRNA(UAU) + 6 Val-tRNA(GUA) + Val-tRNA(GUC) + 7 Val-tRNA(GUG) + 3 Val-tRNA(GUU) + 3 Arg-tRNA(AGG) + Arg-tRNA(CGG) + 8 Gly-tRNA(GGA) + Pro-tRNA(CCG) + Ser-tRNA(AGU) + 4 Thr-tRNA(ACG) + 2 Arg-tRNA(CGA) => 1497 H+ + 1497 phosphate + 807 ADP + 690 GDP + 20 tRNA(AAA) + 11 tRNA(AAC) + 14 tRNA(AAG) + 16 tRNA(AAU) + 9 tRNA(ACA) + 3 tRNA(ACC) + 4 tRNA(ACU) + 13 tRNA(AGA) + tRNA(AGC) + 5 tRNA(AUA) + 7 tRNA(AUC) + 7 tRNA(AUG) + tRNA(AUG1) + 11 tRNA(AUU) + 11 tRNA(CAA) + tRNA(CAC) + 5 tRNA(CAU) + 12 tRNA(CCA) + tRNA(CCC) + 5 tRNA(CCU) + 3 tRNA(CGU) + 5 tRNA(CUA) + tRNA(CUC) + 3 tRNA(CUG) + 2 tRNA(CUU) + 14 tRNA(GAA) + 3 tRNA(GAC) + 9 tRNA(GAG) + 9 tRNA(GAU) + 5 tRNA(GCA) + 2 tRNA(GCC) + 8 tRNA(GCU) + 3 tRNA(GGC) + 2 tRNA(GGG) + 7 tRNA(GGU) + 6 tRNA(GUA) + tRNA(GUC) + 7 tRNA(GUG) + 3 tRNA(GUU) + 5 tRNA(UAC) + 3 tRNA(UAU) + 4 tRNA(UCA) + 4 tRNA(UCC) + 6 tRNA(UCG) + 8 tRNA(UCU) + 4 tRNA(UGG) + 3 tRNA(UUA) + 8 tRNA(UUC) + 18 tRNA(UUG) + 11 tRNA(UUU) + 4 tRNA(ACG) + 3 tRNA(AGG) + tRNA(AGU) + tRNA(CCG) + tRNA(CGG) + 8 tRNA(GGA) + 2 tRNA(CGA) + YPL118W_peptide  (cytoplasm)
   Genes: Ribosome

14432. biosynthesis of YPR166C Peptide (YPR166C_translation)
   542 H2O + 310 ATP + 232 GTP + 2 Ala-tRNA(GCA) + 4 Ala-tRNA(GCU) + 6 Arg-tRNA(AGA) + 4 Asn-tRNA(AAC) + 7 Asn-tRNA(AAU) + Asp-tRNA(GAC) + 2 Asp-tRNA(GAU) + 3 Gln-tRNA(CAA) + 2 Gln-tRNA(CAG) + 2 Glu-tRNA(GAA) + 2 Glu-tRNA(GAG) + Gly-tRNA(GGG) + 4 Gly-tRNA(GGU) + His-tRNA(CAU) + 2 Ile-tRNA(AUA) + 4 Ile-tRNA(AUC) + Ile-tRNA(AUU) + 3 Leu-tRNA(CUA) + 2 Leu-tRNA(CUG) + 3 Leu-tRNA(CUU) + Leu-tRNA(UUA) + 5 Leu-tRNA(UUG) + 8 Lys-tRNA(AAA) + 4 Lys-tRNA(AAG) + Met1-tRNA(AUG1) + 2 Met2-tRNA(AUG) + 3 Phe-tRNA(UUC) + 6 Phe-tRNA(UUU) + 5 Pro-tRNA(CCA) + Pro-tRNA(CCU) + 3 Ser-tRNA(UCU) + Thr-tRNA(ACA) + Thr-tRNA(ACC) + Trp-tRNA(UGG) + Tyr-tRNA(UAC) + Tyr-tRNA(UAU) + Val-tRNA(GUG) + 3 Val-tRNA(GUU) + 5 Arg-tRNA(AGG) + Arg-tRNA(CGC) + Cys-tRNA(UGC) + Cys-tRNA(UGU) + Gly-tRNA(GGA) + Ser-tRNA(AGU) + Thr-tRNA(ACG) => 542 H+ + 542 phosphate + 310 ADP + 232 GDP + 8 tRNA(AAA) + 4 tRNA(AAC) + 4 tRNA(AAG) + 7 tRNA(AAU) + tRNA(ACA) + tRNA(ACC) + 6 tRNA(AGA) + 2 tRNA(AUA) + 4 tRNA(AUC) + 2 tRNA(AUG) + tRNA(AUG1) + tRNA(AUU) + 3 tRNA(CAA) + 2 tRNA(CAG) + tRNA(CAU) + 5 tRNA(CCA) + tRNA(CCU) + 3 tRNA(CUA) + 2 tRNA(CUG) + 3 tRNA(CUU) + 2 tRNA(GAA) + tRNA(GAC) + 2 tRNA(GAG) + 2 tRNA(GAU) + 2 tRNA(GCA) + 4 tRNA(GCU) + tRNA(GGG) + 4 tRNA(GGU) + tRNA(GUG) + 3 tRNA(GUU) + tRNA(UAC) + tRNA(UAU) + 3 tRNA(UCU) + tRNA(UGG) + tRNA(UUA) + 3 tRNA(UUC) + 5 tRNA(UUG) + 6 tRNA(UUU) + tRNA(ACG) + 5 tRNA(AGG) + tRNA(AGU) + tRNA(CGC) + tRNA(GGA) + tRNA(UGC) + tRNA(UGU) + YPR166C_peptide  (cytoplasm)
   Genes: Ribosome

14433. biosynthesis of YNL081C Peptide (YNL081C_translation)
   618 H2O + 330 ATP + 288 GTP + 4 Ala-tRNA(GCA) + 2 Ala-tRNA(GCC) + Ala-tRNA(GCG) + 3 Ala-tRNA(GCU) + 5 Arg-tRNA(AGA) + Arg-tRNA(CGU) + 2 Asn-tRNA(AAC) + 3 Asn-tRNA(AAU) + 2 Asp-tRNA(GAC) + Asp-tRNA(GAU) + 4 Gln-tRNA(CAA) + Gln-tRNA(CAG) + 4 Glu-tRNA(GAA) + Glu-tRNA(GAG) + 3 Gly-tRNA(GGC) + 2 Gly-tRNA(GGG) + 5 Gly-tRNA(GGU) + 3 His-tRNA(CAC) + 4 His-tRNA(CAU) + 4 Ile-tRNA(AUA) + 6 Ile-tRNA(AUC) + 4 Ile-tRNA(AUU) + 2 Leu-tRNA(CUA) + 3 Leu-tRNA(CUG) + 2 Leu-tRNA(CUU) + Leu-tRNA(UUA) + 2 Leu-tRNA(UUG) + 12 Lys-tRNA(AAA) + 4 Lys-tRNA(AAG) + Met1-tRNA(AUG1) + 5 Met2-tRNA(AUG) + 2 Phe-tRNA(UUC) + 3 Phe-tRNA(UUU) + Pro-tRNA(CCA) + Pro-tRNA(CCC) + Pro-tRNA(CCU) + Ser-tRNA(AGC) + Ser-tRNA(UCA) + Ser-tRNA(UCC) + 2 Ser-tRNA(UCG) + 3 Ser-tRNA(UCU) + 6 Thr-tRNA(ACA) + Thr-tRNA(ACU) + 2 Trp-tRNA(UGG) + 2 Tyr-tRNA(UAC) + Tyr-tRNA(UAU) + 2 Val-tRNA(GUA) + 2 Val-tRNA(GUC) + 2 Val-tRNA(GUU) + 3 Arg-tRNA(AGG) + Cys-tRNA(UGC) + Cys-tRNA(UGU) + 2 Gly-tRNA(GGA) + Pro-tRNA(CCG) + 3 Ser-tRNA(AGU) + Thr-tRNA(ACG) => 618 H+ + 618 phosphate + 330 ADP + 288 GDP + 12 tRNA(AAA) + 2 tRNA(AAC) + 4 tRNA(AAG) + 3 tRNA(AAU) + 6 tRNA(ACA) + tRNA(ACU) + 5 tRNA(AGA) + tRNA(AGC) + 4 tRNA(AUA) + 6 tRNA(AUC) + 5 tRNA(AUG) + tRNA(AUG1) + 4 tRNA(AUU) + 4 tRNA(CAA) + 3 tRNA(CAC) + tRNA(CAG) + 4 tRNA(CAU) + tRNA(CCA) + tRNA(CCC) + tRNA(CCU) + tRNA(CGU) + 2 tRNA(CUA) + 3 tRNA(CUG) + 2 tRNA(CUU) + 4 tRNA(GAA) + 2 tRNA(GAC) + tRNA(GAG) + tRNA(GAU) + 4 tRNA(GCA) + 2 tRNA(GCC) + tRNA(GCG) + 3 tRNA(GCU) + 3 tRNA(GGC) + 2 tRNA(GGG) + 5 tRNA(GGU) + 2 tRNA(GUA) + 2 tRNA(GUC) + 2 tRNA(GUU) + 2 tRNA(UAC) + tRNA(UAU) + tRNA(UCA) + tRNA(UCC) + 2 tRNA(UCG) + 3 tRNA(UCU) + 2 tRNA(UGG) + tRNA(UUA) + 2 tRNA(UUC) + 2 tRNA(UUG) + 3 tRNA(UUU) + tRNA(ACG) + 3 tRNA(AGG) + 3 tRNA(AGU) + tRNA(CCG) + 2 tRNA(GGA) + tRNA(UGC) + tRNA(UGU) + YNL081C_peptide  (cytoplasm)
   Genes: Ribosome

14434. biosynthesis of YOL023W Peptide (YOL023W_translation)
   2716 H2O + 1362 ATP + 1354 GTP + 9 Ala-tRNA(GCA) + 10 Ala-tRNA(GCC) + 4 Ala-tRNA(GCG) + 7 Ala-tRNA(GCU) + 12 Arg-tRNA(AGA) + 7 Arg-tRNA(CGU) + 11 Asn-tRNA(AAC) + 32 Asn-tRNA(AAU) + 10 Asp-tRNA(GAC) + 20 Asp-tRNA(GAU) + 15 Gln-tRNA(CAA) + 9 Gln-tRNA(CAG) + 39 Glu-tRNA(GAA) + 14 Glu-tRNA(GAG) + 7 Gly-tRNA(GGC) + 6 Gly-tRNA(GGG) + 16 Gly-tRNA(GGU) + 5 His-tRNA(CAC) + 10 His-tRNA(CAU) + 19 Ile-tRNA(AUA) + 24 Ile-tRNA(AUC) + 29 Ile-tRNA(AUU) + 13 Leu-tRNA(CUA) + 2 Leu-tRNA(CUC) + 3 Leu-tRNA(CUG) + 9 Leu-tRNA(CUU) + 20 Leu-tRNA(UUA) + 14 Leu-tRNA(UUG) + 46 Lys-tRNA(AAA) + 22 Lys-tRNA(AAG) + Met1-tRNA(AUG1) + 7 Met2-tRNA(AUG) + 7 Phe-tRNA(UUC) + 10 Phe-tRNA(UUU) + 6 Pro-tRNA(CCA) + 5 Pro-tRNA(CCC) + 9 Pro-tRNA(CCU) + 3 Ser-tRNA(AGC) + 10 Ser-tRNA(UCA) + 4 Ser-tRNA(UCC) + 16 Ser-tRNA(UCU) + 12 Thr-tRNA(ACA) + 5 Thr-tRNA(ACC) + 14 Thr-tRNA(ACU) + 4 Trp-tRNA(UGG) + 5 Tyr-tRNA(UAC) + 8 Tyr-tRNA(UAU) + 12 Val-tRNA(GUA) + 9 Val-tRNA(GUC) + 11 Val-tRNA(GUG) + 25 Val-tRNA(GUU) + 6 Arg-tRNA(AGG) + 4 Cys-tRNA(UGC) + 6 Cys-tRNA(UGU) + 10 Gly-tRNA(GGA) + 7 Pro-tRNA(CCG) + 9 Ser-tRNA(AGU) + 6 Thr-tRNA(ACG) + Arg-tRNA(CGA) => 2716 H+ + 2716 phosphate + 1362 ADP + 1354 GDP + 46 tRNA(AAA) + 11 tRNA(AAC) + 22 tRNA(AAG) + 32 tRNA(AAU) + 12 tRNA(ACA) + 5 tRNA(ACC) + 14 tRNA(ACU) + 12 tRNA(AGA) + 3 tRNA(AGC) + 19 tRNA(AUA) + 24 tRNA(AUC) + 7 tRNA(AUG) + tRNA(AUG1) + 29 tRNA(AUU) + 15 tRNA(CAA) + 5 tRNA(CAC) + 9 tRNA(CAG) + 10 tRNA(CAU) + 6 tRNA(CCA) + 5 tRNA(CCC) + 9 tRNA(CCU) + 7 tRNA(CGU) + 13 tRNA(CUA) + 2 tRNA(CUC) + 3 tRNA(CUG) + 9 tRNA(CUU) + 39 tRNA(GAA) + 10 tRNA(GAC) + 14 tRNA(GAG) + 20 tRNA(GAU) + 9 tRNA(GCA) + 10 tRNA(GCC) + 4 tRNA(GCG) + 7 tRNA(GCU) + 7 tRNA(GGC) + 6 tRNA(GGG) + 16 tRNA(GGU) + 12 tRNA(GUA) + 9 tRNA(GUC) + 11 tRNA(GUG) + 25 tRNA(GUU) + 5 tRNA(UAC) + 8 tRNA(UAU) + 10 tRNA(UCA) + 4 tRNA(UCC) + 16 tRNA(UCU) + 4 tRNA(UGG) + 20 tRNA(UUA) + 7 tRNA(UUC) + 14 tRNA(UUG) + 10 tRNA(UUU) + 6 tRNA(ACG) + 6 tRNA(AGG) + 9 tRNA(AGU) + 7 tRNA(CCG) + 10 tRNA(GGA) + 4 tRNA(UGC) + 6 tRNA(UGU) + tRNA(CGA) + YOL023W_peptide  (cytoplasm)
   Genes: Ribosome

14435. biosynthesis of YMR282C Peptide (YMR282C_translation)
   2384 H2O + 1222 ATP + 1162 GTP + 9 Ala-tRNA(GCA) + 3 Ala-tRNA(GCC) + 6 Ala-tRNA(GCG) + 9 Ala-tRNA(GCU) + 17 Arg-tRNA(AGA) + 4 Arg-tRNA(CGU) + 8 Asn-tRNA(AAC) + 19 Asn-tRNA(AAU) + 8 Asp-tRNA(GAC) + 30 Asp-tRNA(GAU) + 16 Gln-tRNA(CAA) + 3 Gln-tRNA(CAG) + 15 Glu-tRNA(GAA) + 11 Glu-tRNA(GAG) + 4 Gly-tRNA(GGC) + 3 Gly-tRNA(GGG) + 11 Gly-tRNA(GGU) + 10 His-tRNA(CAC) + 5 His-tRNA(CAU) + 18 Ile-tRNA(AUA) + 9 Ile-tRNA(AUC) + 21 Ile-tRNA(AUU) + 10 Leu-tRNA(CUA) + 3 Leu-tRNA(CUC) + 11 Leu-tRNA(CUG) + 11 Leu-tRNA(CUU) + 17 Leu-tRNA(UUA) + 10 Leu-tRNA(UUG) + 36 Lys-tRNA(AAA) + 18 Lys-tRNA(AAG) + Met1-tRNA(AUG1) + 11 Met2-tRNA(AUG) + 9 Phe-tRNA(UUC) + 22 Phe-tRNA(UUU) + 3 Pro-tRNA(CCA) + 2 Pro-tRNA(CCC) + 7 Pro-tRNA(CCU) + 7 Ser-tRNA(AGC) + 11 Ser-tRNA(UCA) + 9 Ser-tRNA(UCC) + 2 Ser-tRNA(UCG) + 8 Ser-tRNA(UCU) + 7 Thr-tRNA(ACA) + 3 Thr-tRNA(ACC) + 5 Thr-tRNA(ACU) + 9 Trp-tRNA(UGG) + 8 Tyr-tRNA(UAC) + 12 Tyr-tRNA(UAU) + 8 Val-tRNA(GUA) + 2 Val-tRNA(GUC) + 5 Val-tRNA(GUG) + 14 Val-tRNA(GUU) + 9 Arg-tRNA(AGG) + 5 Arg-tRNA(CGG) + 2 Cys-tRNA(UGC) + 9 Cys-tRNA(UGU) + 4 Gly-tRNA(GGA) + 6 Pro-tRNA(CCG) + 13 Ser-tRNA(AGU) + 7 Thr-tRNA(ACG) + 5 Arg-tRNA(CGA) => 2384 H+ + 2384 phosphate + 1222 ADP + 1162 GDP + 36 tRNA(AAA) + 8 tRNA(AAC) + 18 tRNA(AAG) + 19 tRNA(AAU) + 7 tRNA(ACA) + 3 tRNA(ACC) + 5 tRNA(ACU) + 17 tRNA(AGA) + 7 tRNA(AGC) + 18 tRNA(AUA) + 9 tRNA(AUC) + 11 tRNA(AUG) + tRNA(AUG1) + 21 tRNA(AUU) + 16 tRNA(CAA) + 10 tRNA(CAC) + 3 tRNA(CAG) + 5 tRNA(CAU) + 3 tRNA(CCA) + 2 tRNA(CCC) + 7 tRNA(CCU) + 4 tRNA(CGU) + 10 tRNA(CUA) + 3 tRNA(CUC) + 11 tRNA(CUG) + 11 tRNA(CUU) + 15 tRNA(GAA) + 8 tRNA(GAC) + 11 tRNA(GAG) + 30 tRNA(GAU) + 9 tRNA(GCA) + 3 tRNA(GCC) + 6 tRNA(GCG) + 9 tRNA(GCU) + 4 tRNA(GGC) + 3 tRNA(GGG) + 11 tRNA(GGU) + 8 tRNA(GUA) + 2 tRNA(GUC) + 5 tRNA(GUG) + 14 tRNA(GUU) + 8 tRNA(UAC) + 12 tRNA(UAU) + 11 tRNA(UCA) + 9 tRNA(UCC) + 2 tRNA(UCG) + 8 tRNA(UCU) + 9 tRNA(UGG) + 17 tRNA(UUA) + 9 tRNA(UUC) + 10 tRNA(UUG) + 22 tRNA(UUU) + 7 tRNA(ACG) + 9 tRNA(AGG) + 13 tRNA(AGU) + 6 tRNA(CCG) + 5 tRNA(CGG) + 4 tRNA(GGA) + 2 tRNA(UGC) + 9 tRNA(UGU) + 5 tRNA(CGA) + YMR282C_peptide  (cytoplasm)
   Genes: Ribosome

14436. biosynthesis of YPL005W Peptide (YPL005W_translation)
   2468 H2O + 1254 ATP + 1214 GTP + 18 Ala-tRNA(GCA) + Ala-tRNA(GCC) + 3 Ala-tRNA(GCG) + 8 Ala-tRNA(GCU) + 14 Arg-tRNA(AGA) + 11 Arg-tRNA(CGU) + 10 Asn-tRNA(AAC) + 30 Asn-tRNA(AAU) + 12 Asp-tRNA(GAC) + 14 Asp-tRNA(GAU) + 13 Gln-tRNA(CAA) + 7 Gln-tRNA(CAG) + 21 Glu-tRNA(GAA) + 17 Glu-tRNA(GAG) + 3 Gly-tRNA(GGC) + 5 Gly-tRNA(GGG) + 8 Gly-tRNA(GGU) + 4 His-tRNA(CAC) + 8 His-tRNA(CAU) + 14 Ile-tRNA(AUA) + 5 Ile-tRNA(AUC) + 14 Ile-tRNA(AUU) + 16 Leu-tRNA(CUA) + Leu-tRNA(CUC) + 8 Leu-tRNA(CUG) + 13 Leu-tRNA(CUU) + 11 Leu-tRNA(UUA) + 13 Leu-tRNA(UUG) + 38 Lys-tRNA(AAA) + 23 Lys-tRNA(AAG) + Met1-tRNA(AUG1) + 10 Met2-tRNA(AUG) + 14 Phe-tRNA(UUC) + 24 Phe-tRNA(UUU) + 7 Pro-tRNA(CCA) + 3 Pro-tRNA(CCC) + 7 Pro-tRNA(CCU) + 2 Ser-tRNA(AGC) + 13 Ser-tRNA(UCA) + 6 Ser-tRNA(UCC) + 5 Ser-tRNA(UCG) + 10 Ser-tRNA(UCU) + 12 Thr-tRNA(ACA) + 5 Thr-tRNA(ACC) + 11 Thr-tRNA(ACU) + 4 Trp-tRNA(UGG) + 4 Tyr-tRNA(UAC) + 17 Tyr-tRNA(UAU) + 8 Val-tRNA(GUA) + 3 Val-tRNA(GUC) + 4 Val-tRNA(GUG) + 14 Val-tRNA(GUU) + 7 Arg-tRNA(AGG) + 2 Arg-tRNA(CGC) + 5 Arg-tRNA(CGG) + 4 Cys-tRNA(UGC) + 6 Cys-tRNA(UGU) + 8 Gly-tRNA(GGA) + 3 Pro-tRNA(CCG) + 11 Ser-tRNA(AGU) + 10 Thr-tRNA(ACG) + 3 Arg-tRNA(CGA) => 2468 H+ + 2468 phosphate + 1254 ADP + 1214 GDP + 38 tRNA(AAA) + 10 tRNA(AAC) + 23 tRNA(AAG) + 30 tRNA(AAU) + 12 tRNA(ACA) + 5 tRNA(ACC) + 11 tRNA(ACU) + 14 tRNA(AGA) + 2 tRNA(AGC) + 14 tRNA(AUA) + 5 tRNA(AUC) + 10 tRNA(AUG) + tRNA(AUG1) + 14 tRNA(AUU) + 13 tRNA(CAA) + 4 tRNA(CAC) + 7 tRNA(CAG) + 8 tRNA(CAU) + 7 tRNA(CCA) + 3 tRNA(CCC) + 7 tRNA(CCU) + 11 tRNA(CGU) + 16 tRNA(CUA) + tRNA(CUC) + 8 tRNA(CUG) + 13 tRNA(CUU) + 21 tRNA(GAA) + 12 tRNA(GAC) + 17 tRNA(GAG) + 14 tRNA(GAU) + 18 tRNA(GCA) + tRNA(GCC) + 3 tRNA(GCG) + 8 tRNA(GCU) + 3 tRNA(GGC) + 5 tRNA(GGG) + 8 tRNA(GGU) + 8 tRNA(GUA) + 3 tRNA(GUC) + 4 tRNA(GUG) + 14 tRNA(GUU) + 4 tRNA(UAC) + 17 tRNA(UAU) + 13 tRNA(UCA) + 6 tRNA(UCC) + 5 tRNA(UCG) + 10 tRNA(UCU) + 4 tRNA(UGG) + 11 tRNA(UUA) + 14 tRNA(UUC) + 13 tRNA(UUG) + 24 tRNA(UUU) + 10 tRNA(ACG) + 7 tRNA(AGG) + 11 tRNA(AGU) + 3 tRNA(CCG) + 2 tRNA(CGC) + 5 tRNA(CGG) + 8 tRNA(GGA) + 4 tRNA(UGC) + 6 tRNA(UGU) + 3 tRNA(CGA) + YPL005W_peptide  (cytoplasm)
   Genes: Ribosome

14437. biosynthesis of YJR080C Peptide (YJR080C_translation)
   1607 H2O + 817 ATP + 790 GTP + 5 Ala-tRNA(GCA) + 4 Ala-tRNA(GCC) + 4 Ala-tRNA(GCG) + 3 Ala-tRNA(GCU) + 12 Arg-tRNA(AGA) + 3 Arg-tRNA(CGU) + 14 Asn-tRNA(AAC) + 16 Asn-tRNA(AAU) + 3 Asp-tRNA(GAC) + 15 Asp-tRNA(GAU) + 14 Gln-tRNA(CAA) + 3 Gln-tRNA(CAG) + 9 Glu-tRNA(GAA) + 7 Glu-tRNA(GAG) + 4 Gly-tRNA(GGC) + 4 Gly-tRNA(GGG) + 5 Gly-tRNA(GGU) + 3 His-tRNA(CAC) + 4 His-tRNA(CAU) + 2 Ile-tRNA(AUA) + 9 Ile-tRNA(AUC) + 24 Ile-tRNA(AUU) + 6 Leu-tRNA(CUA) + 8 Leu-tRNA(CUG) + 3 Leu-tRNA(CUU) + 8 Leu-tRNA(UUA) + 9 Leu-tRNA(UUG) + 18 Lys-tRNA(AAA) + 12 Lys-tRNA(AAG) + Met1-tRNA(AUG1) + 3 Met2-tRNA(AUG) + 6 Phe-tRNA(UUC) + 12 Phe-tRNA(UUU) + 7 Pro-tRNA(CCA) + 2 Pro-tRNA(CCC) + 3 Pro-tRNA(CCU) + 6 Ser-tRNA(AGC) + 14 Ser-tRNA(UCA) + 11 Ser-tRNA(UCC) + 6 Ser-tRNA(UCG) + 7 Ser-tRNA(UCU) + 7 Thr-tRNA(ACA) + 2 Thr-tRNA(ACC) + 7 Thr-tRNA(ACU) + 5 Trp-tRNA(UGG) + 5 Tyr-tRNA(UAC) + 4 Tyr-tRNA(UAU) + 7 Val-tRNA(GUA) + 6 Val-tRNA(GUC) + 7 Val-tRNA(GUG) + 8 Val-tRNA(GUU) + 5 Arg-tRNA(AGG) + Arg-tRNA(CGC) + Arg-tRNA(CGG) + Cys-tRNA(UGC) + 2 Cys-tRNA(UGU) + 5 Gly-tRNA(GGA) + 6 Ser-tRNA(AGU) + 5 Thr-tRNA(ACG) + Arg-tRNA(CGA) => 1607 H+ + 1607 phosphate + 817 ADP + 790 GDP + 18 tRNA(AAA) + 14 tRNA(AAC) + 12 tRNA(AAG) + 16 tRNA(AAU) + 7 tRNA(ACA) + 2 tRNA(ACC) + 7 tRNA(ACU) + 12 tRNA(AGA) + 6 tRNA(AGC) + 2 tRNA(AUA) + 9 tRNA(AUC) + 3 tRNA(AUG) + tRNA(AUG1) + 24 tRNA(AUU) + 14 tRNA(CAA) + 3 tRNA(CAC) + 3 tRNA(CAG) + 4 tRNA(CAU) + 7 tRNA(CCA) + 2 tRNA(CCC) + 3 tRNA(CCU) + 3 tRNA(CGU) + 6 tRNA(CUA) + 8 tRNA(CUG) + 3 tRNA(CUU) + 9 tRNA(GAA) + 3 tRNA(GAC) + 7 tRNA(GAG) + 15 tRNA(GAU) + 5 tRNA(GCA) + 4 tRNA(GCC) + 4 tRNA(GCG) + 3 tRNA(GCU) + 4 tRNA(GGC) + 4 tRNA(GGG) + 5 tRNA(GGU) + 7 tRNA(GUA) + 6 tRNA(GUC) + 7 tRNA(GUG) + 8 tRNA(GUU) + 5 tRNA(UAC) + 4 tRNA(UAU) + 14 tRNA(UCA) + 11 tRNA(UCC) + 6 tRNA(UCG) + 7 tRNA(UCU) + 5 tRNA(UGG) + 8 tRNA(UUA) + 6 tRNA(UUC) + 9 tRNA(UUG) + 12 tRNA(UUU) + 5 tRNA(ACG) + 5 tRNA(AGG) + 6 tRNA(AGU) + tRNA(CGC) + tRNA(CGG) + 5 tRNA(GGA) + tRNA(UGC) + 2 tRNA(UGU) + tRNA(CGA) + YJR080C_peptide  (cytoplasm)
   Genes: Ribosome

14438. biosynthesis of YLR069C Peptide (YLR069C_translation)
   3053 H2O + 1529 ATP + 1524 GTP + 13 Ala-tRNA(GCA) + 10 Ala-tRNA(GCC) + 3 Ala-tRNA(GCG) + 24 Ala-tRNA(GCU) + 19 Arg-tRNA(AGA) + 14 Arg-tRNA(CGU) + 12 Asn-tRNA(AAC) + 20 Asn-tRNA(AAU) + 13 Asp-tRNA(GAC) + 31 Asp-tRNA(GAU) + 21 Gln-tRNA(CAA) + 8 Gln-tRNA(CAG) + 42 Glu-tRNA(GAA) + 13 Glu-tRNA(GAG) + 6 Gly-tRNA(GGC) + 3 Gly-tRNA(GGG) + 36 Gly-tRNA(GGU) + 13 His-tRNA(CAU) + 10 Ile-tRNA(AUA) + 15 Ile-tRNA(AUC) + 25 Ile-tRNA(AUU) + 4 Leu-tRNA(CUA) + 4 Leu-tRNA(CUG) + 8 Leu-tRNA(CUU) + 13 Leu-tRNA(UUA) + 22 Leu-tRNA(UUG) + 35 Lys-tRNA(AAA) + 18 Lys-tRNA(AAG) + Met1-tRNA(AUG1) + 23 Met2-tRNA(AUG) + 18 Phe-tRNA(UUC) + 15 Phe-tRNA(UUU) + 13 Pro-tRNA(CCA) + 6 Pro-tRNA(CCC) + 10 Pro-tRNA(CCU) + 4 Ser-tRNA(AGC) + 13 Ser-tRNA(UCA) + 5 Ser-tRNA(UCC) + 9 Ser-tRNA(UCG) + 20 Ser-tRNA(UCU) + 16 Thr-tRNA(ACA) + 8 Thr-tRNA(ACC) + 17 Thr-tRNA(ACU) + 2 Trp-tRNA(UGG) + 8 Tyr-tRNA(UAC) + 13 Tyr-tRNA(UAU) + 9 Val-tRNA(GUA) + 6 Val-tRNA(GUC) + 16 Val-tRNA(GUG) + 34 Val-tRNA(GUU) + 6 Arg-tRNA(AGG) + 2 Arg-tRNA(CGC) + 2 Cys-tRNA(UGC) + 8 Cys-tRNA(UGU) + 9 Gly-tRNA(GGA) + 4 Pro-tRNA(CCG) + 4 Ser-tRNA(AGU) + 4 Thr-tRNA(ACG) + Arg-tRNA(CGA) => 3053 H+ + 3053 phosphate + 1529 ADP + 1524 GDP + 35 tRNA(AAA) + 12 tRNA(AAC) + 18 tRNA(AAG) + 20 tRNA(AAU) + 16 tRNA(ACA) + 8 tRNA(ACC) + 17 tRNA(ACU) + 19 tRNA(AGA) + 4 tRNA(AGC) + 10 tRNA(AUA) + 15 tRNA(AUC) + 23 tRNA(AUG) + tRNA(AUG1) + 25 tRNA(AUU) + 21 tRNA(CAA) + 8 tRNA(CAG) + 13 tRNA(CAU) + 13 tRNA(CCA) + 6 tRNA(CCC) + 10 tRNA(CCU) + 14 tRNA(CGU) + 4 tRNA(CUA) + 4 tRNA(CUG) + 8 tRNA(CUU) + 42 tRNA(GAA) + 13 tRNA(GAC) + 13 tRNA(GAG) + 31 tRNA(GAU) + 13 tRNA(GCA) + 10 tRNA(GCC) + 3 tRNA(GCG) + 24 tRNA(GCU) + 6 tRNA(GGC) + 3 tRNA(GGG) + 36 tRNA(GGU) + 9 tRNA(GUA) + 6 tRNA(GUC) + 16 tRNA(GUG) + 34 tRNA(GUU) + 8 tRNA(UAC) + 13 tRNA(UAU) + 13 tRNA(UCA) + 5 tRNA(UCC) + 9 tRNA(UCG) + 20 tRNA(UCU) + 2 tRNA(UGG) + 13 tRNA(UUA) + 18 tRNA(UUC) + 22 tRNA(UUG) + 15 tRNA(UUU) + 4 tRNA(ACG) + 6 tRNA(AGG) + 4 tRNA(AGU) + 4 tRNA(CCG) + 2 tRNA(CGC) + 9 tRNA(GGA) + 2 tRNA(UGC) + 8 tRNA(UGU) + tRNA(CGA) + YLR069C_peptide  (cytoplasm)
   Genes: Ribosome

14439. biosynthesis of YOR187W Peptide (YOR187W_translation)
   1866 H2O + 990 ATP + 876 GTP + 6 Ala-tRNA(GCA) + 11 Ala-tRNA(GCC) + 19 Ala-tRNA(GCU) + 19 Arg-tRNA(AGA) + 5 Arg-tRNA(CGU) + 6 Asn-tRNA(AAC) + 7 Asn-tRNA(AAU) + 6 Asp-tRNA(GAC) + 18 Asp-tRNA(GAU) + 11 Gln-tRNA(CAA) + Gln-tRNA(CAG) + 26 Glu-tRNA(GAA) + 7 Glu-tRNA(GAG) + 2 Gly-tRNA(GGC) + 5 Gly-tRNA(GGG) + 30 Gly-tRNA(GGU) + 4 His-tRNA(CAC) + 10 His-tRNA(CAU) + 2 Ile-tRNA(AUA) + 12 Ile-tRNA(AUC) + 17 Ile-tRNA(AUU) + 2 Leu-tRNA(CUA) + 2 Leu-tRNA(CUC) + Leu-tRNA(CUG) + 6 Leu-tRNA(CUU) + 14 Leu-tRNA(UUA) + 12 Leu-tRNA(UUG) + 10 Lys-tRNA(AAA) + 12 Lys-tRNA(AAG) + Met1-tRNA(AUG1) + 17 Met2-tRNA(AUG) + 4 Phe-tRNA(UUC) + 9 Phe-tRNA(UUU) + 9 Pro-tRNA(CCA) + 2 Pro-tRNA(CCC) + 6 Pro-tRNA(CCU) + 2 Ser-tRNA(UCA) + 5 Ser-tRNA(UCC) + 12 Ser-tRNA(UCU) + 11 Thr-tRNA(ACA) + 9 Thr-tRNA(ACC) + 10 Thr-tRNA(ACU) + 4 Tyr-tRNA(UAC) + 5 Tyr-tRNA(UAU) + 3 Val-tRNA(GUA) + 6 Val-tRNA(GUC) + 5 Val-tRNA(GUG) + 18 Val-tRNA(GUU) + 4 Arg-tRNA(AGG) + Arg-tRNA(CGC) + Cys-tRNA(UGC) + 2 Cys-tRNA(UGU) + 2 Gly-tRNA(GGA) + 2 Pro-tRNA(CCG) + 4 Thr-tRNA(ACG) => 1866 H+ + 1866 phosphate + 990 ADP + 876 GDP + 10 tRNA(AAA) + 6 tRNA(AAC) + 12 tRNA(AAG) + 7 tRNA(AAU) + 11 tRNA(ACA) + 9 tRNA(ACC) + 10 tRNA(ACU) + 19 tRNA(AGA) + 2 tRNA(AUA) + 12 tRNA(AUC) + 17 tRNA(AUG) + tRNA(AUG1) + 17 tRNA(AUU) + 11 tRNA(CAA) + 4 tRNA(CAC) + tRNA(CAG) + 10 tRNA(CAU) + 9 tRNA(CCA) + 2 tRNA(CCC) + 6 tRNA(CCU) + 5 tRNA(CGU) + 2 tRNA(CUA) + 2 tRNA(CUC) + tRNA(CUG) + 6 tRNA(CUU) + 26 tRNA(GAA) + 6 tRNA(GAC) + 7 tRNA(GAG) + 18 tRNA(GAU) + 6 tRNA(GCA) + 11 tRNA(GCC) + 19 tRNA(GCU) + 2 tRNA(GGC) + 5 tRNA(GGG) + 30 tRNA(GGU) + 3 tRNA(GUA) + 6 tRNA(GUC) + 5 tRNA(GUG) + 18 tRNA(GUU) + 4 tRNA(UAC) + 5 tRNA(UAU) + 2 tRNA(UCA) + 5 tRNA(UCC) + 12 tRNA(UCU) + 14 tRNA(UUA) + 4 tRNA(UUC) + 12 tRNA(UUG) + 9 tRNA(UUU) + 4 tRNA(ACG) + 4 tRNA(AGG) + 2 tRNA(CCG) + tRNA(CGC) + 2 tRNA(GGA) + tRNA(UGC) + 2 tRNA(UGU) + YOR187W_peptide  (cytoplasm)
   Genes: Ribosome

14440. biosynthesis of YGL143C Peptide (YGL143C_translation)
   1678 H2O + 850 ATP + 828 GTP + 9 Ala-tRNA(GCA) + 5 Ala-tRNA(GCC) + 4 Ala-tRNA(GCG) + 8 Ala-tRNA(GCU) + 13 Arg-tRNA(AGA) + 2 Arg-tRNA(CGU) + 6 Asn-tRNA(AAC) + 9 Asn-tRNA(AAU) + 9 Asp-tRNA(GAC) + 11 Asp-tRNA(GAU) + 9 Gln-tRNA(CAA) + 6 Gln-tRNA(CAG) + 29 Glu-tRNA(GAA) + 8 Glu-tRNA(GAG) + 6 Gly-tRNA(GGC) + 3 Gly-tRNA(GGG) + 9 Gly-tRNA(GGU) + 4 His-tRNA(CAC) + 6 His-tRNA(CAU) + Ile-tRNA(AUA) + 8 Ile-tRNA(AUC) + 16 Ile-tRNA(AUU) + 5 Leu-tRNA(CUA) + 2 Leu-tRNA(CUC) + 5 Leu-tRNA(CUG) + 8 Leu-tRNA(CUU) + 11 Leu-tRNA(UUA) + 10 Leu-tRNA(UUG) + 20 Lys-tRNA(AAA) + 14 Lys-tRNA(AAG) + Met1-tRNA(AUG1) + 6 Met2-tRNA(AUG) + 4 Phe-tRNA(UUC) + 9 Phe-tRNA(UUU) + 5 Pro-tRNA(CCA) + 3 Pro-tRNA(CCC) + 4 Pro-tRNA(CCU) + 7 Ser-tRNA(AGC) + 6 Ser-tRNA(UCA) + 4 Ser-tRNA(UCC) + 2 Ser-tRNA(UCG) + 14 Ser-tRNA(UCU) + 10 Thr-tRNA(ACA) + 5 Thr-tRNA(ACC) + 5 Thr-tRNA(ACU) + 2 Trp-tRNA(UGG) + 3 Tyr-tRNA(UAC) + 11 Tyr-tRNA(UAU) + 3 Val-tRNA(GUA) + 2 Val-tRNA(GUC) + 7 Val-tRNA(GUG) + 9 Val-tRNA(GUU) + 8 Arg-tRNA(AGG) + Arg-tRNA(CGG) + 2 Cys-tRNA(UGC) + 4 Gly-tRNA(GGA) + 5 Pro-tRNA(CCG) + 5 Ser-tRNA(AGU) + 6 Thr-tRNA(ACG) + 4 Arg-tRNA(CGA) => 1678 H+ + 1678 phosphate + 850 ADP + 828 GDP + 20 tRNA(AAA) + 6 tRNA(AAC) + 14 tRNA(AAG) + 9 tRNA(AAU) + 10 tRNA(ACA) + 5 tRNA(ACC) + 5 tRNA(ACU) + 13 tRNA(AGA) + 7 tRNA(AGC) + tRNA(AUA) + 8 tRNA(AUC) + 6 tRNA(AUG) + tRNA(AUG1) + 16 tRNA(AUU) + 9 tRNA(CAA) + 4 tRNA(CAC) + 6 tRNA(CAG) + 6 tRNA(CAU) + 5 tRNA(CCA) + 3 tRNA(CCC) + 4 tRNA(CCU) + 2 tRNA(CGU) + 5 tRNA(CUA) + 2 tRNA(CUC) + 5 tRNA(CUG) + 8 tRNA(CUU) + 29 tRNA(GAA) + 9 tRNA(GAC) + 8 tRNA(GAG) + 11 tRNA(GAU) + 9 tRNA(GCA) + 5 tRNA(GCC) + 4 tRNA(GCG) + 8 tRNA(GCU) + 6 tRNA(GGC) + 3 tRNA(GGG) + 9 tRNA(GGU) + 3 tRNA(GUA) + 2 tRNA(GUC) + 7 tRNA(GUG) + 9 tRNA(GUU) + 3 tRNA(UAC) + 11 tRNA(UAU) + 6 tRNA(UCA) + 4 tRNA(UCC) + 2 tRNA(UCG) + 14 tRNA(UCU) + 2 tRNA(UGG) + 11 tRNA(UUA) + 4 tRNA(UUC) + 10 tRNA(UUG) + 9 tRNA(UUU) + 6 tRNA(ACG) + 8 tRNA(AGG) + 5 tRNA(AGU) + 5 tRNA(CCG) + tRNA(CGG) + 4 tRNA(GGA) + 2 tRNA(UGC) + 4 tRNA(CGA) + YGL143C_peptide  (cytoplasm)
   Genes: Ribosome

14441. biosynthesis of YJL039C Peptide (YJL039C_translation)
   6973 H2O + 3605 ATP + 3368 GTP + 25 Ala-tRNA(GCA) + 14 Ala-tRNA(GCC) + 6 Ala-tRNA(GCG) + 36 Ala-tRNA(GCU) + 25 Arg-tRNA(AGA) + 8 Arg-tRNA(CGU) + 42 Asn-tRNA(AAC) + 68 Asn-tRNA(AAU) + 30 Asp-tRNA(GAC) + 76 Asp-tRNA(GAU) + 35 Gln-tRNA(CAA) + 20 Gln-tRNA(CAG) + 69 Glu-tRNA(GAA) + 28 Glu-tRNA(GAG) + 19 Gly-tRNA(GGC) + 6 Gly-tRNA(GGG) + 25 Gly-tRNA(GGU) + 9 His-tRNA(CAC) + 15 His-tRNA(CAU) + 45 Ile-tRNA(AUA) + 23 Ile-tRNA(AUC) + 65 Ile-tRNA(AUU) + 29 Leu-tRNA(CUA) + 13 Leu-tRNA(CUC) + 26 Leu-tRNA(CUG) + 24 Leu-tRNA(CUU) + 70 Leu-tRNA(UUA) + 61 Leu-tRNA(UUG) + 60 Lys-tRNA(AAA) + 40 Lys-tRNA(AAG) + Met1-tRNA(AUG1) + 23 Met2-tRNA(AUG) + 51 Phe-tRNA(UUC) + 60 Phe-tRNA(UUU) + 15 Pro-tRNA(CCA) + 4 Pro-tRNA(CCC) + 17 Pro-tRNA(CCU) + 17 Ser-tRNA(AGC) + 41 Ser-tRNA(UCA) + 27 Ser-tRNA(UCC) + 12 Ser-tRNA(UCG) + 48 Ser-tRNA(UCU) + 35 Thr-tRNA(ACA) + 13 Thr-tRNA(ACC) + 27 Thr-tRNA(ACU) + 12 Trp-tRNA(UGG) + 21 Tyr-tRNA(UAC) + 45 Tyr-tRNA(UAU) + 19 Val-tRNA(GUA) + 18 Val-tRNA(GUC) + 20 Val-tRNA(GUG) + 46 Val-tRNA(GUU) + 18 Arg-tRNA(AGG) + 5 Arg-tRNA(CGC) + 7 Cys-tRNA(UGC) + 12 Cys-tRNA(UGU) + 14 Gly-tRNA(GGA) + 5 Pro-tRNA(CCG) + 19 Ser-tRNA(AGU) + 15 Thr-tRNA(ACG) + 4 Arg-tRNA(CGA) => 6973 H+ + 6973 phosphate + 3605 ADP + 3368 GDP + 60 tRNA(AAA) + 42 tRNA(AAC) + 40 tRNA(AAG) + 68 tRNA(AAU) + 35 tRNA(ACA) + 13 tRNA(ACC) + 27 tRNA(ACU) + 25 tRNA(AGA) + 17 tRNA(AGC) + 45 tRNA(AUA) + 23 tRNA(AUC) + 23 tRNA(AUG) + tRNA(AUG1) + 65 tRNA(AUU) + 35 tRNA(CAA) + 9 tRNA(CAC) + 20 tRNA(CAG) + 15 tRNA(CAU) + 15 tRNA(CCA) + 4 tRNA(CCC) + 17 tRNA(CCU) + 8 tRNA(CGU) + 29 tRNA(CUA) + 13 tRNA(CUC) + 26 tRNA(CUG) + 24 tRNA(CUU) + 69 tRNA(GAA) + 30 tRNA(GAC) + 28 tRNA(GAG) + 76 tRNA(GAU) + 25 tRNA(GCA) + 14 tRNA(GCC) + 6 tRNA(GCG) + 36 tRNA(GCU) + 19 tRNA(GGC) + 6 tRNA(GGG) + 25 tRNA(GGU) + 19 tRNA(GUA) + 18 tRNA(GUC) + 20 tRNA(GUG) + 46 tRNA(GUU) + 21 tRNA(UAC) + 45 tRNA(UAU) + 41 tRNA(UCA) + 27 tRNA(UCC) + 12 tRNA(UCG) + 48 tRNA(UCU) + 12 tRNA(UGG) + 70 tRNA(UUA) + 51 tRNA(UUC) + 61 tRNA(UUG) + 60 tRNA(UUU) + 15 tRNA(ACG) + 18 tRNA(AGG) + 19 tRNA(AGU) + 5 tRNA(CCG) + 5 tRNA(CGC) + 14 tRNA(GGA) + 7 tRNA(UGC) + 12 tRNA(UGU) + 4 tRNA(CGA) + YJL039C_peptide  (cytoplasm)
   Genes: Ribosome

14442. biosynthesis of YML103C Peptide (YML103C_translation)
   6670 H2O + 3358 ATP + 3312 GTP + 19 Ala-tRNA(GCA) + 8 Ala-tRNA(GCC) + 5 Ala-tRNA(GCG) + 25 Ala-tRNA(GCU) + 16 Arg-tRNA(AGA) + 4 Arg-tRNA(CGU) + 46 Asn-tRNA(AAC) + 69 Asn-tRNA(AAU) + 33 Asp-tRNA(GAC) + 64 Asp-tRNA(GAU) + 53 Gln-tRNA(CAA) + 26 Gln-tRNA(CAG) + 57 Glu-tRNA(GAA) + 32 Glu-tRNA(GAG) + 4 Gly-tRNA(GGC) + 5 Gly-tRNA(GGG) + 23 Gly-tRNA(GGU) + 2 His-tRNA(CAC) + 25 His-tRNA(CAU) + 56 Ile-tRNA(AUA) + 30 Ile-tRNA(AUC) + 74 Ile-tRNA(AUU) + 31 Leu-tRNA(CUA) + 15 Leu-tRNA(CUC) + 19 Leu-tRNA(CUG) + 23 Leu-tRNA(CUU) + 75 Leu-tRNA(UUA) + 81 Leu-tRNA(UUG) + 69 Lys-tRNA(AAA) + 48 Lys-tRNA(AAG) + Met1-tRNA(AUG1) + 17 Met2-tRNA(AUG) + 37 Phe-tRNA(UUC) + 64 Phe-tRNA(UUU) + 21 Pro-tRNA(CCA) + 6 Pro-tRNA(CCC) + 15 Pro-tRNA(CCU) + 17 Ser-tRNA(AGC) + 52 Ser-tRNA(UCA) + 26 Ser-tRNA(UCC) + 17 Ser-tRNA(UCG) + 43 Ser-tRNA(UCU) + 32 Thr-tRNA(ACA) + 22 Thr-tRNA(ACC) + 33 Thr-tRNA(ACU) + 12 Trp-tRNA(UGG) + 20 Tyr-tRNA(UAC) + 28 Tyr-tRNA(UAU) + 21 Val-tRNA(GUA) + 15 Val-tRNA(GUC) + 13 Val-tRNA(GUG) + 32 Val-tRNA(GUU) + 8 Arg-tRNA(AGG) + Arg-tRNA(CGC) + Arg-tRNA(CGG) + 5 Cys-tRNA(UGC) + 7 Cys-tRNA(UGU) + 9 Gly-tRNA(GGA) + 6 Pro-tRNA(CCG) + 22 Ser-tRNA(AGU) + 11 Thr-tRNA(ACG) + 4 Arg-tRNA(CGA) => 6670 H+ + 6670 phosphate + 3358 ADP + 3312 GDP + 69 tRNA(AAA) + 46 tRNA(AAC) + 48 tRNA(AAG) + 69 tRNA(AAU) + 32 tRNA(ACA) + 22 tRNA(ACC) + 33 tRNA(ACU) + 16 tRNA(AGA) + 17 tRNA(AGC) + 56 tRNA(AUA) + 30 tRNA(AUC) + 17 tRNA(AUG) + tRNA(AUG1) + 74 tRNA(AUU) + 53 tRNA(CAA) + 2 tRNA(CAC) + 26 tRNA(CAG) + 25 tRNA(CAU) + 21 tRNA(CCA) + 6 tRNA(CCC) + 15 tRNA(CCU) + 4 tRNA(CGU) + 31 tRNA(CUA) + 15 tRNA(CUC) + 19 tRNA(CUG) + 23 tRNA(CUU) + 57 tRNA(GAA) + 33 tRNA(GAC) + 32 tRNA(GAG) + 64 tRNA(GAU) + 19 tRNA(GCA) + 8 tRNA(GCC) + 5 tRNA(GCG) + 25 tRNA(GCU) + 4 tRNA(GGC) + 5 tRNA(GGG) + 23 tRNA(GGU) + 21 tRNA(GUA) + 15 tRNA(GUC) + 13 tRNA(GUG) + 32 tRNA(GUU) + 20 tRNA(UAC) + 28 tRNA(UAU) + 52 tRNA(UCA) + 26 tRNA(UCC) + 17 tRNA(UCG) + 43 tRNA(UCU) + 12 tRNA(UGG) + 75 tRNA(UUA) + 37 tRNA(UUC) + 81 tRNA(UUG) + 64 tRNA(UUU) + 11 tRNA(ACG) + 8 tRNA(AGG) + 22 tRNA(AGU) + 6 tRNA(CCG) + tRNA(CGC) + tRNA(CGG) + 9 tRNA(GGA) + 5 tRNA(UGC) + 7 tRNA(UGU) + 4 tRNA(CGA) + YML103C_peptide  (cytoplasm)
   Genes: Ribosome

14443. biosynthesis of YBL079W Peptide (YBL079W_translation)
   6080 H2O + 3074 ATP + 3006 GTP + 25 Ala-tRNA(GCA) + 20 Ala-tRNA(GCC) + 14 Ala-tRNA(GCG) + 24 Ala-tRNA(GCU) + 24 Arg-tRNA(AGA) + 7 Arg-tRNA(CGU) + 41 Asn-tRNA(AAC) + 56 Asn-tRNA(AAU) + 25 Asp-tRNA(GAC) + 55 Asp-tRNA(GAU) + 46 Gln-tRNA(CAA) + 14 Gln-tRNA(CAG) + 71 Glu-tRNA(GAA) + 22 Glu-tRNA(GAG) + 16 Gly-tRNA(GGC) + 11 Gly-tRNA(GGG) + 26 Gly-tRNA(GGU) + 9 His-tRNA(CAC) + 18 His-tRNA(CAU) + 31 Ile-tRNA(AUA) + 31 Ile-tRNA(AUC) + 70 Ile-tRNA(AUU) + 26 Leu-tRNA(CUA) + 10 Leu-tRNA(CUC) + 15 Leu-tRNA(CUG) + 13 Leu-tRNA(CUU) + 51 Leu-tRNA(UUA) + 29 Leu-tRNA(UUG) + 66 Lys-tRNA(AAA) + 32 Lys-tRNA(AAG) + Met1-tRNA(AUG1) + 27 Met2-tRNA(AUG) + 37 Phe-tRNA(UUC) + 48 Phe-tRNA(UUU) + 20 Pro-tRNA(CCA) + 15 Pro-tRNA(CCC) + 17 Pro-tRNA(CCU) + 14 Ser-tRNA(AGC) + 37 Ser-tRNA(UCA) + 25 Ser-tRNA(UCC) + 12 Ser-tRNA(UCG) + 42 Ser-tRNA(UCU) + 27 Thr-tRNA(ACA) + 17 Thr-tRNA(ACC) + 33 Thr-tRNA(ACU) + 10 Trp-tRNA(UGG) + 26 Tyr-tRNA(UAC) + 29 Tyr-tRNA(UAU) + 28 Val-tRNA(GUA) + 15 Val-tRNA(GUC) + 14 Val-tRNA(GUG) + 25 Val-tRNA(GUU) + 17 Arg-tRNA(AGG) + 2 Arg-tRNA(CGC) + 3 Cys-tRNA(UGC) + 10 Cys-tRNA(UGU) + 13 Gly-tRNA(GGA) + 4 Pro-tRNA(CCG) + 23 Ser-tRNA(AGU) + 10 Thr-tRNA(ACG) + 3 Arg-tRNA(CGA) => 6080 H+ + 6080 phosphate + 3074 ADP + 3006 GDP + 66 tRNA(AAA) + 41 tRNA(AAC) + 32 tRNA(AAG) + 56 tRNA(AAU) + 27 tRNA(ACA) + 17 tRNA(ACC) + 33 tRNA(ACU) + 24 tRNA(AGA) + 14 tRNA(AGC) + 31 tRNA(AUA) + 31 tRNA(AUC) + 27 tRNA(AUG) + tRNA(AUG1) + 70 tRNA(AUU) + 46 tRNA(CAA) + 9 tRNA(CAC) + 14 tRNA(CAG) + 18 tRNA(CAU) + 20 tRNA(CCA) + 15 tRNA(CCC) + 17 tRNA(CCU) + 7 tRNA(CGU) + 26 tRNA(CUA) + 10 tRNA(CUC) + 15 tRNA(CUG) + 13 tRNA(CUU) + 71 tRNA(GAA) + 25 tRNA(GAC) + 22 tRNA(GAG) + 55 tRNA(GAU) + 25 tRNA(GCA) + 20 tRNA(GCC) + 14 tRNA(GCG) + 24 tRNA(GCU) + 16 tRNA(GGC) + 11 tRNA(GGG) + 26 tRNA(GGU) + 28 tRNA(GUA) + 15 tRNA(GUC) + 14 tRNA(GUG) + 25 tRNA(GUU) + 26 tRNA(UAC) + 29 tRNA(UAU) + 37 tRNA(UCA) + 25 tRNA(UCC) + 12 tRNA(UCG) + 42 tRNA(UCU) + 10 tRNA(UGG) + 51 tRNA(UUA) + 37 tRNA(UUC) + 29 tRNA(UUG) + 48 tRNA(UUU) + 10 tRNA(ACG) + 17 tRNA(AGG) + 23 tRNA(AGU) + 4 tRNA(CCG) + 2 tRNA(CGC) + 13 tRNA(GGA) + 3 tRNA(UGC) + 10 tRNA(UGU) + 3 tRNA(CGA) + YBL079W_peptide  (cytoplasm)
   Genes: Ribosome